Carbon fixation in photosynthetic organisms in Lacticaseibacillus casei W56
Subsystem of Lactobacillus casei W56 (Tjmoutinho/Lactobacillus), a genome-scale metabolic model of Lacticaseibacillus casei W56. It holds 3 reactions and 5 genes.
The model file names no subsystems; reactions are grouped by the subsystem or pathway that their identifiers have in BiGG, VMH, KEGG or MetaCyc, so a group may be only a fragment of its pathway.

- Sedoheptulose 1,7-bisphosphate <-> Glycerone-phosphate + D-Erythrose4-phosphate in the cytosol. Sedoheptulose 1,7-bisphosphate D-glyceraldehyde-3-phosphate-lyase (EC 4.1.2.-, 4.1.2.13), encoded by 1215914_._3_._peg_._231 or 1215914_._3_._peg_._513.
- H2O + Sedoheptulose 1,7-bisphosphate -> Phosphate + Sedoheptulose7-phosphate in the cytosol. Sedoheptulose 1,7-bisphosphate 1-phosphohydrolase (EC 3.1.3.11, 3.1.3.37), encoded by 1215914_._3_._peg_._1440.
- Phosphate + D-fructose-6-phosphate -> H2O + Acetylphosphate + D-Erythrose4-phosphate in the cytosol. D-fructose-6-phosphate D-erythrose-4-phosphate-lyase (adding phosphate; acetyl-phosphate-forming) (EC 4.1.2.22), encoded by 1215914_._3_._peg_._173 or 1215914_._3_._peg_._3011.

Genes: 1215914_._3_._peg_._231, 1215914_._3_._peg_._513, 1215914_._3_._peg_._1440, 1215914_._3_._peg_._173, 1215914_._3_._peg_._3011